Sulfur metabolism in Campylobacter jejuni
Subsystem of 2572075.3 (emmamglass/Bacterial_Pathogens_GENRE_Database), a genome-scale metabolic model of Campylobacter jejuni. It holds 5 reactions and 7 genes.
The model file names no subsystems; reactions are grouped by the subsystem or pathway that their identifiers have in BiGG, VMH, KEGG or MetaCyc, so a group may be only a fragment of its pathway.
Identifiers like arh:AHiyo8_35660 are KEGG genes, often of other species, which seem to stand in for this genome's matching genes.

- Alkanesulfonate + O2 + FMNH2 ⇌ FMN + Sulfite + RCHO + H2O in the cytosol. alkanesulfonate, reduced-FMN:oxygen oxidoreductase (EC 1.14.14.5), encoded by arh:AHiyo8_35660.
- H2O + O2 + Sulfite → H2O2 + Sulfate + H+ in the cytosol. Sulfite oxidase (EC 1.8.3.1), encoded by pter:C2L65_44215 or het:BBW65_02360.
- 6 H+ + Sulfite + 6 Reducedferredoxin ⇌ 3 H2O + H2S + 6 Oxidizedferredoxin in the cytosol. Sulfite Reductase (Ferredoxin) (EC 1.8.7.1), encoded by ppn:Palpr_1617.
- H2O + 3-phosphoadenylylsulfate → Phosphate + APS in the cytosol. 3'-Phospho-5'-Adenylyl Sulfate 3'-Phosphohydrolase (EC 3.1.3.7), encoded by bcp:BLBCPU_438 or cji:CJSA_1591.
- APS + FADH2 → FAD + AMP + H+ + Sulfite in the cytosol. Amp,Sulfite:Acceptor Oxidoreductase (Adenosine-5'-Phosphosulfate-Forming) (EC 1.8.99.2), encoded by csc:Csac_1641.